unknown_taxon_SEED_model (freiburgermsu/CommScores): Nitrogen metabolism
Organism: an organism or community that the file does not name
6 reactions and 16 genes.
The model file names no subsystems; reactions are grouped by the subsystem or pathway that their identifiers have in BiGG, VMH, KEGG or MetaCyc, so a group may be only a fragment of its pathway.

reaction | equation | compartment | EC | gene rule | PMID
nitrous oxide NAD plus oxidoreductase | NADH [cytosol] + H+ [cytosol] + 2 NO [extracellular] => H2O [cytosol] + NAD [cytosol] + Nitrous oxide [extracellular] | several | 1.7.1.14 | LA_S10_assembly.RAST.CDS.2808 or LA_S10_assembly.RAST.CDS.2808_mRNA | -
ammonium-hydroxide:NADP+ oxidoreductase | 3 NADH + 5 H+ + Nitrite => 2 H2O + 3 NAD + NH3 | cytosol | 1.6.6.-, 1.7.1.15, 1.7.1.4 | (LA_S10_assembly.RAST.CDS.1614 or LA_S10_assembly.RAST.CDS.1614_mRNA or LA_S10_assembly.RAST.CDS.3503 or LA_S10_assembly.RAST.CDS.3503_mRNA) and (LA_S10_assembly.RAST.CDS.3504 or LA_S10_assembly.RAST.CDS.3504_mRNA) | -
carbonate hydro lyase carbon dioxide forming | H+ + H2CO3 <=> H2O + CO2 | cytosol | 4.2.1.1 | (LA_S10_assembly.RAST.CDS.1912 or LA_S10_assembly.RAST.CDS.1912_mRNA or LA_S10_assembly.RAST.CDS.255 or LA_S10_assembly.RAST.CDS.255_mRNA) and (LA_S10_assembly.RAST.CDS.2941 or LA_S10_assembly.RAST.CDS.2941_mRNA) | -
ammonia NAD plus oxidoreductase | H2O + NAD + NH3 <=> NADH + 2 H+ + Hydroxylamine | cytosol | 1.7.1.10, 1.7.99.1 | LA_S10_assembly.RAST.CDS.655 or LA_S10_assembly.RAST.CDS.655_mRNA | -
Nitrite reductase NADPH | 3 NADPH + 5 H+ + Nitrite => 2 H2O + 3 NADP + NH3 | cytosol | 1.7.1.4 | (LA_S10_assembly.RAST.CDS.1614 or LA_S10_assembly.RAST.CDS.1614_mRNA or LA_S10_assembly.RAST.CDS.3503 or LA_S10_assembly.RAST.CDS.3503_mRNA) and (LA_S10_assembly.RAST.CDS.3504 or LA_S10_assembly.RAST.CDS.3504_mRNA) | -
carbamate hydro-lyase | 2 H+ + Carbamate => CO2 + NH3 | cytosol | 3.5.1.110, 4.2.1.104 | unknown gene | -

Genes: LA_S10_assembly.RAST.CDS.2808, LA_S10_assembly.RAST.CDS.2808_mRNA, LA_S10_assembly.RAST.CDS.1614, LA_S10_assembly.RAST.CDS.1614_mRNA, LA_S10_assembly.RAST.CDS.3503, LA_S10_assembly.RAST.CDS.3503_mRNA, LA_S10_assembly.RAST.CDS.3504, LA_S10_assembly.RAST.CDS.3504_mRNA, LA_S10_assembly.RAST.CDS.1912, LA_S10_assembly.RAST.CDS.1912_mRNA, LA_S10_assembly.RAST.CDS.255, LA_S10_assembly.RAST.CDS.255_mRNA, LA_S10_assembly.RAST.CDS.2941, LA_S10_assembly.RAST.CDS.2941_mRNA, LA_S10_assembly.RAST.CDS.655, LA_S10_assembly.RAST.CDS.655_mRNA